The Consensus Genome-Scale Metabolic Model of Yeast (hongzhonglu/digital_cell_course): Glycolysis / gluconeogenesis
Organism: Saccharomyces cerevisiae S288C
25 reactions and 41 genes.

1. mitochondrial alcohol dehydrogenase (r_0165), EC 1.1.1.1
   acetaldehyde + H+ + NADH -> ethanol + NAD  (mitochondrion)
   Genes: ADH4 or ADH3
   Evidence: PMID 12499363
   KEGG R00754; MetaNetX MNXR95725

2. aldehyde dehydrogenase (acetylaldehyde, NAD) (r_0174), EC 1.2.1.5
   acetaldehyde + H2O + NAD -> acetate + 2 H+ + NADH  (mitochondrion)
   Genes: ALD4
   Evidence: PMID 15256563
   KEGG R00710; MetaNetX MNXR95749

3. D-fructose 1-phosphate D-glyceraldehyde-3-phosphate-lyase (r_0322), EC 4.1.2.13
   D-fructose 1-phosphate <-> D-glyceraldehyde + dihydroxyacetone phosphate  (cytoplasm)
   Genes: FBA1
   KEGG R02568; MetaNetX MNXR99460

4. fructose-bisphosphate aldolase (r_0450), EC 4.1.2.13
   D-fructose 1,6-bisphosphate <-> dihydroxyacetone phosphate + glyceraldehyde 3-phosphate  (cytoplasm)
   Genes: FBA1
   Evidence: PMID 8435847
   MetaNetX MNXR124532

5. sedoheptulose 1,7-bisphosphate D-glyceraldehyde-3-phosphate-lyase (r_0990), EC 4.1.2.13
   sedoheptulose 1,7-bisphosphate <-> D-erythrose 4-phosphate + dihydroxyacetone phosphate  (cytoplasm)
   Genes: FBA1
   KEGG R01829; MetaNetX MNXR99461

6. triose-phosphate isomerase (r_1054), EC 5.3.1.1
   dihydroxyacetone phosphate <-> glyceraldehyde 3-phosphate  (cytoplasm)
   Genes: TPI1
   Evidence: PMID 6759603
   KEGG R01015; MetaNetX MNXR104918

7. glyceraldehyde-3-phosphate dehydrogenase (r_0486), EC 1.2.1.12
   glyceraldehyde 3-phosphate + NAD + phosphate <-> 1,3-bisphospho-D-glycerate + H+ + NADH  (cytoplasm)
   Genes: TDH3 or TDH1 or TDH2
   Evidence: PMID 3905788
   KEGG R01061; MetaNetX MNXR100040

8. diphosphoglyceromutase (r_0356), EC 5.4.2.11
   1,3-bisphospho-D-glycerate <-> 2,3-bisphospho-D-glyceric acid + H+  (cytoplasm)
   Genes: GPM1
   Evidence: PMID 6313356
   KEGG R01662; MetaNetX MNXR107112

9. phosphoglycerate kinase (r_0892), EC 2.7.2.3
   1,3-bisphospho-D-glycerate + ADP <-> 3-phosphonato-D-glycerate(3-) + ATP  (cytoplasm)
   Genes: PGK1
   Evidence: PMID 6347186
   KEGG R01512; MetaNetX MNXR102538

10. phosphoglycerate mutase (r_0893), EC 5.4.2.11
   3-phosphonato-D-glycerate(3-) <-> 2-phospho-D-glyceric acid  (cytoplasm)
   Genes: YOR283W or GPM1
   Evidence: PMID 3033435
   KEGG R01518; MetaNetX MNXR102547

11. enolase (r_0366), EC 4.2.1.11
   2-phospho-D-glyceric acid <-> H2O + phosphoenolpyruvate  (cytoplasm)
   Genes: ERR2 or ENO1 or ENO2 or ERR3 or ERR1
   Evidence: PMID 7520111
   KEGG R00658; MetaNetX MNXR97932

12. pyruvate kinase (r_0962), EC 2.7.1.40
   ADP + H+ + phosphoenolpyruvate -> ATP + pyruvate  (cytoplasm)
   Genes: CDC19 or PYK2
   Evidence: PMID 6185493
   KEGG R00200; MetaNetX MNXR103371

13. pyruvate decarboxylase (r_0959), EC 4.1.1.-, 4.1.1.1, 4.1.1.43, 4.1.1.74
   H+ + pyruvate -> acetaldehyde + CO2  (cytoplasm)
   Genes: PDC6 or PDC1 or PDC5
   KEGG R00224; MetaNetX MNXR103379

14. aldehyde dehydrogenase (acetaldehyde, NADP) (r_0173), EC 1.2.1.4
   acetaldehyde + H2O + NADP(+) -> acetate + 2 H+ + NADPH  (cytoplasm)
   Genes: ALD6
   Evidence: PMID 15256563
   KEGG R00711; MetaNetX MNXR95750

15. pyruvate decarboxylase (acetoin-forming) (r_0960), EC 4.1.1.-, 4.1.1.1, 4.1.1.43, 4.1.1.74
   acetaldehyde + H+ + pyruvate -> (R)-acetoin + CO2  (cytoplasm)
   Genes: PDC6 or PDC1 or PDC5
   Evidence: PMID 12902239
   MetaNetX MNXR103380

16. alcohol dehydrogenase, (acetaldehyde to ethanol) (r_2115), EC 1.1.1.1
   acetaldehyde + H+ + NADH -> ethanol + NAD  (cytoplasm)
   Genes: ADH5 or ADH1
   Evidence: PMID 12499363
   KEGG R00754; MetaNetX MNXR95725

17. acetaldehyde dehydrogenase (r_2116), EC 1.2.1.3
   acetaldehyde + H2O + NAD -> acetate + 2 H+ + NADH  (cytoplasm)
   Genes: HFD1 or ALD2 or ALD5 or ALD4
   KEGG R00710; MetaNetX MNXR95749
   Note: MetaNetX ID curated (PR #220) | KEGG ID curated (PR #220) | model.S(601,851) curated (PR #222)

18. hexokinase (D-fructose:ATP) (r_0533), EC 2.7.1.1
   ATP + D-fructose -> ADP + D-fructose 6-phosphate + H+  (cytoplasm)
   Genes: NGK1 or HXK1 or HXK2
   KEGG R00760; MetaNetX MNXR106668

19. glucose-6-phosphate isomerase (r_0467), EC 5.3.1.9
   D-glucose 6-phosphate <-> D-fructose 6-phosphate  (cytoplasm)
   Genes: PGI1
   Evidence: PMID 8435847
   KEGG R00771; MetaNetX MNXR106678
   Note: alternative MetaNetX ID MNXR130328 (PR #220)

20. phosphofructokinase (r_0886), EC 2.7.1.11
   ATP + D-fructose 6-phosphate -> ADP + D-fructose 1,6-bisphosphate + H+  (cytoplasm)
   Genes: PFK1 and PFK2
   Evidence: PMID 3007939
   KEGG R00756; MetaNetX MNXR106666

21. hexokinase (D-glucose:ATP) (r_0534), EC 2.7.1.1, 2.7.1.2
   ATP + D-glucose -> ADP + D-glucose 6-phosphate + H+  (cytoplasm)
   Genes: NGK1 or GLK1 or HXK1 or HXK2 or EMI2
   Evidence: PMID 6394965
   KEGG R00299; MetaNetX MNXR100612

22. hexokinase (D-mannose:ATP) (r_0535), EC 2.7.1.1
   ATP + D-mannose -> ADP + D-mannose 6-phosphate + H+  (cytoplasm)
   Genes: NGK1 or HXK1 or HXK2
   KEGG R01326; MetaNetX MNXR95795

23. phosphofructokinase (s7p) (r_0887), EC 2.7.1.11
   ATP + sedoheptulose 7-phosphate -> ADP + H+ + sedoheptulose 1,7-bisphosphate  (cytoplasm)
   Genes: PFK1 and PFK2
   KEGG R01843; MetaNetX MNXR102510

24. pyruvate dehydrogenase (r_0961), EC 1.2.4.1, 1.8.1.4, 2.3.1.12
   CoA + NAD + pyruvate -> acetyl-CoA + CO2 + NADH  (mitochondrion)
   Genes: PDB1 and PDA1 and LPD1 and PDX1 and LAT1
   Evidence: PMID 8433986
   KEGG R00209; MetaNetX MNXR102425

25. alpha-D-Glucose 6-phosphate ketol-isomerase (r_4288), EC 5.1.3.15
   alpha-D-Glucose 6-phosphate <-> beta-D-Glucose 6-phosphate  (cytoplasm)
   Genes: YMR099C
   KEGG R02739; MetaNetX MNXR99911
   Note: added after new annotation (PR #142)